One subsystem of AGORA2 Salmonella enterica subsp enterica serovar Newport str JS09102, a genome-scale metabolic model of Salmonella enterica subsp enterica serovar Newport str JS09102, version 2.01: 16 reactions and 20 genes.

- 2-Deoxy-5-hydroxymethylcytidine-5-diphosphate + ATP ⇌ 2-Deoxy-5-hydroxymethylcytidine-5-triphosphate + ADP in the cytosol. ATP:2-deoxy-5-hydroxymethylcytidine-5-diphosphate phosphotransferase, encoded by WP_000963846.1.
- cytosine + H2O + H+ → Ammonium + uracil in the cytosol. Cytosine Deaminase (EC 3.5.4.1), encoded by G209_RS33300 or WP_001180686.1. Rhea 20608; KEGG R00974; MetaNetX MNXR96927.
- phosphate + Uridine ⇌ alpha-D-Ribose 1-phosphate + uracil in the cytosol. Pyrimidine-Nucleoside Phosphorylase (Uracil) (EC 2.4.2.2, 2.4.2.3), encoded by WP_000045169.1 or G209_RS46945. Rhea 24391; KEGG R01876; MetaNetX MNXR103377.
- dCTP + 2 H2O → dUMP + Ammonium + Diphosphate in the cytosol. dCTP aminohydrolase (dUMP-forming), encoded by WP_000553538.1 or G209_RS44755. MetaNetX MNXR93919.
- dUMP + H2O → Deoxyuridine + phosphate in the cytosol. 5-Nucleotidase (dUMP) (EC 3.1.3.5, 3.1.3.89), encoded by (G209_RS47715 or G209_RS38150 or G209_RS42155) or G209_RS35530. Rhea 29358; KEGG R02102; MetaNetX MNXR102028.
- 5,6-dihydrouracil + H2O → N-carbamoyl-beta-alaninate + H+ in the cytosol. Dihydropyrimidinase (5, 6-Dihydrouracil) (EC 3.5.2.2), encoded by G209_RS40995. Rhea 16124; KEGG R02269; MetaNetX MNXR97432.
- 5,6-dihydrothymine + H2O → 3-Ureidoisobutyrate + H+ in the cytosol. Dihydropyrimidinase (Dihydrothymine) (EC 3.5.2.2), encoded by G209_RS40995. MetaNetX MNXR97433.
- dUTP + H2O → dUMP + H+ + Diphosphate in the cytosol. DUTP Diphosphatase (EC 3.6.1.-, 3.6.1.23, 3.6.1.9), encoded by (G209_RS39640 or WP_000976078.1) or (G209_RS34135 or WP_001281933.1 or WP_001748296.1). Rhea 10251; KEGG R02100; MetaNetX MNXR97822.
- 5-Methylcytosine + H2O + H+ → Ammonium + Thymine in the cytosol. 5-Methylcytosine aminohydrolase (EC 3.5.4.1), encoded by G209_RS33300 or WP_001180686.1. MetaNetX MNXR83288.
- phosphate + Thymidine ⇌ 2-Deoxy-D-ribose 1-phosphate + Thymine in the cytosol. Thymidine Phosphorylase (EC 2.4.2.2, 2.4.2.4), encoded by G209_RS37830 or WP_000477838.1. KEGG R01570; MetaNetX MNXR104887.
- H2O + UMP → phosphate + Uridine in the cytosol. 5-Nucleotidase (UMP) (EC 3.1.3.5), encoded by G209_RS47715 or G209_RS38150 or G209_RS42155. Rhea 29362; KEGG R00963; MetaNetX MNXR102032.
- dCMP + H2O → Deoxycytidine + phosphate in the cytosol. 5-Nucleotidase (dCMP) (EC 3.1.3.5, 3.1.3.89), encoded by G209_RS42155 or G209_RS38150 or G209_RS47715. Rhea 29366; KEGG R01664; MetaNetX MNXR102033.
- Deoxycytidine + H2O + H+ → Deoxyuridine + Ammonium in the cytosol. Deoxycytidine Deaminase (EC 3.5.4.5), encoded by (WP_000553538.1 or G209_RS44755) or G209_RS42380. Rhea 13436; KEGG R02485; MetaNetX MNXR97207.
- CMP + H2O → Cytidine + phosphate in the cytosol. 5-Nucleotidase (CMP) (EC 3.1.3.5, 3.1.3.91), encoded by G209_RS42155 or G209_RS38150 or G209_RS47715. Rhea 29370; KEGG R00511; MetaNetX MNXR102034.
- Cytidine + H2O + H+ → Ammonium + Uridine in the cytosol. Cytidine Deaminase (EC 3.5.4.5), encoded by (G209_RS44755 or WP_000553538.1) or G209_RS42380. Rhea 16072; KEGG R01878; MetaNetX MNXR97039.
- dTMP + H2O → phosphate + Thymidine in the cytosol. 5-Nucleotidase (dTMP) (EC 3.1.3.35, 3.1.3.5, 3.1.3.89), encoded by G209_RS38150 or G209_RS42155 or G209_RS47715. Rhea 11083; KEGG R01569; MetaNetX MNXR102035.

Subsystem: Pyrimidine catabolism